# Nicotinate and nicotinamide metabolism - Alteromonas macleodii Black Sea 11
KEGG pathway amk00760
Organism: Alteromonas macleodii Black Sea 11 (Prokaryotes > Bacteria > other Gammaproteobacteria > Alteromonas)
Projected from a reference pathway through KEGG orthologs, so not all of it need apply to this organism.
Class: Metabolism > Metabolism of cofactors and vitamins

[NAD biosynthesis, aspartate => quinolinate => NAD (module M00115, complete in this genome)]
(1) L-Aspartate => Iminoaspartate. L-Aspartate + Oxygen <=> Iminoaspartate + Hydrogen peroxide (R00481, EC 1.4.3.16). Catalysed by L-aspartate oxidase: AMBLS11_12550.
(2) Iminoaspartate => Quinolinate. Quinolinate + 2 H2O + Orthophosphate <=> Iminoaspartate + Glycerone phosphate (R04292, EC 2.5.1.72). Catalysed by quinolinate synthase: AMBLS11_06170.
(3) Quinolinate => Nicotinate D-ribonucleotide. Nicotinate D-ribonucleotide + Diphosphate + CO2 <=> Quinolinate + 5-Phospho-alpha-D-ribose 1-diphosphate (R03348, EC 2.4.2.19). Catalysed by nicotinate-nucleotide pyrophosphorylase (carboxylating): AMBLS11_13955.
(4) Nicotinate D-ribonucleotide <=> Deamino-NAD+. ATP + Nicotinate D-ribonucleotide <=> Diphosphate + Deamino-NAD+ (R03005, EC 2.7.7.18). Catalysed by nicotinate-nucleotide adenylyltransferase: nadD (AMBLS11_08480).
(5) Deamino-NAD+ => NAD+. ATP + Deamino-NAD+ + Ammonia <=> AMP + Diphosphate + NAD+ (R00189, EC 6.3.1.5). Catalysed by NAD+ synthase: nadE (AMBLS11_12585).

[Further reactions]
Succinate semialdehyde => Succinate. Succinate semialdehyde + NAD+ + H2O <=> Succinate + NADH + H+ (R00713, EC 1.2.1.16). Catalysed by succinate-semialdehyde dehydrogenase / glutarate-semialdehyde dehydrogenase: AMBLS11_18295.
Succinate semialdehyde => Succinate. Succinate semialdehyde + NADP+ + H2O <=> Succinate + NADPH + H+ (R00714, EC 1.2.1.16, 1.2.1.79). Catalysed by succinate-semialdehyde dehydrogenase / glutarate-semialdehyde dehydrogenase: AMBLS11_18295.
Nicotinate D-ribonucleotide => Nicotinate D-ribonucleoside. Nicotinate D-ribonucleotide + H2O <=> Nicotinate D-ribonucleoside + Orthophosphate (R03346, EC 3.1.3.5). Catalysed by 5'-nucleotidase / UDP-sugar diphosphatase: AMBLS11_02990.
Deamino-NAD+ => Nicotinate D-ribonucleotide. Deamino-NAD+ + H2O <=> AMP + Nicotinate D-ribonucleotide (R03004, EC 3.6.1.22, 3.6.1.9). Catalysed by NAD+ diphosphatase: AMBLS11_17340; nucleoside triphosphate diphosphatase: AMBLS11_03425.
NAD+ => Nicotinamide D-ribonucleotide. NAD+ + H2O <=> AMP + Nicotinamide D-ribonucleotide (R00103, EC 3.6.1.22, 3.6.1.9). Catalysed by NAD+ diphosphatase: AMBLS11_17340; nucleoside triphosphate diphosphatase: AMBLS11_03425.
Nicotinamide D-ribonucleotide <=> NAD+. ATP + Nicotinamide D-ribonucleotide <=> Diphosphate + NAD+ (R00137, EC 2.7.7.18). Catalysed by nicotinate-nucleotide adenylyltransferase: nadD.
NAD+ => NADP+. ATP + NAD+ <=> ADP + NADP+ (R00104, EC 2.7.1.23). Catalysed by NAD+ kinase: AMBLS11_06610.
NAD+ <=> NADP+. NADPH + NAD+ <=> NADP+ + NADH (R00112, EC 1.6.1.1). Catalysed by NAD(P) transhydrogenase: AMBLS11_15540.
NAD+ => Nicotinamide. NAD+ + Histone N6-acetyl-L-lysine + H2O <=> Nicotinamide + Histone-L-lysine + O-Acetyl-ADP-ribose + H+ (R10633, EC 2.3.1.286). Catalysed by NAD-dependent protein deacetylase/lipoamidase: AMBLS11_09590.
NAD+ => Nicotinamide. NAD+ + Protein N6-acetyl-L-lysine + H2O <=> Nicotinamide + Protein lysine + O-Acetyl-ADP-ribose + H+ (R10634, EC 2.3.1.286). Catalysed by NAD-dependent protein deacetylase/lipoamidase: AMBLS11_09590.
NAD+ <=> NADP+. NADPH + NAD+ + H+ <=> NADP+ + NADH + H+ (R13176, EC 7.1.1.1). Catalysed by proton-translocating NAD(P)+ transhydrogenase subunit alpha: AMBLS11_17835, AMBLS11_17840; proton-translocating NAD(P)+ transhydrogenase subunit beta: AMBLS11_17830.
Nicotinamide D-ribonucleotide => Nicotinate D-ribonucleotide. Nicotinamide D-ribonucleotide + H2O <=> Nicotinate D-ribonucleotide + Ammonia (R02322, EC 3.5.1.42). Catalysed by nicotinamide-nucleotide amidase: AMBLS11_04270.
Nicotinamide D-ribonucleotide => Nicotinamide-beta-riboside. Nicotinamide D-ribonucleotide + H2O <=> Nicotinamide-beta-riboside + Orthophosphate (R02323, EC 3.1.3.5). Catalysed by 5'-nucleotidase / UDP-sugar diphosphatase: AMBLS11_02990.

[Modules complete in this genome]
NAD biosynthesis, aspartate => quinolinate => NAD (M00115)
